A KEGG organism pathway
Organism: Diaphorobacter sp. MNS-0 (Prokaryotes > Bacteria > Betaproteobacteria > Diaphorobacter)
Derived from the reference map by orthology, which does not show that the pathway is active here.
Only part of this genome's gene assignments is listed here.

Reaction sequence 1 (genes listed for only part of it)
1. alpha-D-Glucose => alpha-D-Glucose 6-phosphate. Reaction R01786 or R02189 or R09085.
2. alpha-D-Glucose 6-phosphate <=> D-Fructose 6-phosphate (R13199, EC 5.3.1.9). Catalysed by glucose-6-phosphate isomerase: pgi (K2L43_03700).
3. D-Fructose 6-phosphate => D-Fructose 1,6-bisphosphate. Reaction R00756 or R05805.
4. D-Fructose 1,6-bisphosphate <=> Glycerone phosphate + D-Glyceraldehyde 3-phosphate (R01068, EC 4.1.2.13). Catalysed by fructose-bisphosphate aldolase, class II: fba (K2L43_17520).
5. Glycerone phosphate <=> D-Glyceraldehyde 3-phosphate. D-Glyceraldehyde 3-phosphate <=> Glycerone phosphate (R01015, EC 5.3.1.1). Catalysed by triosephosphate isomerase (TIM): tpiA (K2L43_04915).
6. D-Glyceraldehyde 3-phosphate <=> 3-Phospho-D-glyceroyl phosphate. D-Glyceraldehyde 3-phosphate + Orthophosphate + NAD+ <=> 3-Phospho-D-glyceroyl phosphate + NADH + H+ (R01061, EC 1.2.1.12). Catalysed by glyceraldehyde 3-phosphate dehydrogenase (phosphorylating): gap (K2L43_17585).
7. 3-Phospho-D-glyceroyl phosphate <=> 3-Phospho-D-glycerate. Reaction R01512.
8. 3-Phospho-D-glycerate <=> 2-Phospho-D-glycerate. 2-Phospho-D-glycerate <=> 3-Phospho-D-glycerate (R01518, EC 5.4.2.11). Catalysed by 2,3-bisphosphoglycerate-dependent phosphoglycerate mutase: gpmA (K2L43_15120).
9. 2-Phospho-D-glycerate <=> Phosphoenolpyruvate. 2-Phospho-D-glycerate <=> Phosphoenolpyruvate + H2O (R00658, EC 4.2.1.11). Catalysed by enolase 1/2/3: eno (K2L43_05130).
10. Phosphoenolpyruvate => Pyruvate. ATP + Pyruvate <=> ADP + Phosphoenolpyruvate (R00200, EC 2.7.1.40). Catalysed by pyruvate kinase: pyk (K2L43_17525).

Reaction sequence 2
1. D-Fructose 6-phosphate + D-Glyceraldehyde 3-phosphate <=> D-Erythrose 4-phosphate + D-Xylulose 5-phosphate (R01067, EC 2.2.1.1). Catalysed by transketolase: tkt (K2L43_17580).
2. D-Erythrose 4-phosphate + D-Fructose 6-phosphate <=> Sedoheptulose 7-phosphate + D-Glyceraldehyde 3-phosphate. Sedoheptulose 7-phosphate + D-Glyceraldehyde 3-phosphate <=> D-Erythrose 4-phosphate + D-Fructose 6-phosphate (R08575, EC 2.2.1.2). Catalysed by transaldolase: tal (K2L43_03695).
3. Sedoheptulose 7-phosphate + D-Glyceraldehyde 3-phosphate <=> D-Ribose 5-phosphate + D-Xylulose 5-phosphate (R01641, EC 2.2.1.1). Catalysed by transketolase: tkt.
4. D-Xylulose 5-phosphate <=> D-Ribulose 5-phosphate. D-Ribulose 5-phosphate <=> D-Xylulose 5-phosphate (R01529, EC 5.1.3.1). Catalysed by ribulose-phosphate 3-epimerase: rpe (K2L43_01985).
5. D-Ribulose 5-phosphate <=> D-Ribose 5-phosphate. D-Ribose 5-phosphate <=> D-Ribulose 5-phosphate (R01056, EC 5.3.1.6). Catalysed by ribose 5-phosphate isomerase A: rpiA (K2L43_09095), rpiA (K2L43_18800).

Reaction sequence 3 (genes listed for only part of it)
1. Oxaloacetate + Propanoyl-CoA <=> 2-Methylcitrate. 2-Methylcitrate + CoA <=> Propanoyl-CoA + Oxaloacetate + H2O (R00931, EC 2.3.3.5). Catalysed by 2-methylcitrate synthase: prpC (K2L43_11410).
2. 2-Methylcitrate => 2-Methyl-trans-aconitate. 2-Methylcitrate <=> 2-Methyl-trans-aconitate + H2O (R11263, EC 4.2.1.117). Catalysed by 2-methylcitrate dehydratase (2-methyl-trans-aconitate forming): acnD (K2L43_11415).
3. 2-Methyl-trans-aconitate <=> (Z)-But-2-ene-1,2,3-tricarboxylate (R11264, EC 5.3.3.-). Catalysed by 2-methylaconitate isomerase: prpF (K2L43_11420).
4. (Z)-But-2-ene-1,2,3-tricarboxylate <=> (2S,3R)-3-Hydroxybutane-1,2,3-tricarboxylate. (2S,3R)-3-Hydroxybutane-1,2,3-tricarboxylate <=> (Z)-But-2-ene-1,2,3-tricarboxylate + H2O (R04425, EC 4.2.1.99). Catalysed by aconitate hydratase 2 / 2-methylisocitrate dehydratase: acnB (K2L43_11875).
5. (2S,3R)-3-Hydroxybutane-1,2,3-tricarboxylate <=> Succinate. (2S,3R)-3-Hydroxybutane-1,2,3-tricarboxylate <=> Pyruvate + Succinate (R00409, EC 4.1.3.30). Catalysed by isocitrate/methylisocitrate lyase: aceA (K2L43_08165).
6. Succinate <=> Fumarate. Quinone + Succinate <=> Hydroquinone + Fumarate (R02164, EC 1.3.5.1). Catalysed by succinate dehydrogenase flavoprotein subunit: sdhA (K2L43_11915); succinate dehydrogenase cytochrome b subunit: sdhC (K2L43_11905); succinate dehydrogenase membrane anchor subunit: sdhD (K2L43_11910).
7. Fumarate <=> (S)-Malate. (S)-Malate <=> Fumarate + H2O (R01082, EC 4.2.1.2). Catalysed by fumarate hydratase, class II: fumC (K2L43_05430).
8. (S)-Malate => Oxaloacetate. Reaction R00342 or R00361.

Reaction sequence 4
1. Glycine + Lipoylprotein <=> [Protein]-S8-aminomethyldihydrolipoyllysine + CO2 (R03425, EC 1.4.4.2). Catalysed by glycine cleavage system P protein (glycine dehydrogenase): gcvP (K2L43_10020).
2. [Protein]-S8-aminomethyldihydrolipoyllysine + Tetrahydrofolate <=> Dihydrolipoylprotein + 5,10-Methylenetetrahydrofolate + Ammonia (R04125, EC 2.1.2.10). Catalysed by glycine cleavage system T protein (aminomethyltransferase): gcvT (K2L43_10010).
3. Dihydrolipoylprotein => Lipoylprotein. Dihydrolipoylprotein + NAD+ <=> Lipoylprotein + NADH + H+ (R03815, EC 1.8.1.4). Catalysed by dihydrolipoyl dehydrogenase: lpdA (K2L43_09135).
4. From the substrate of step 2: Glycine + Tetrahydrofolate => Ammonia + 5,10-Methylenetetrahydrofolate. Glycine + Tetrahydrofolate + NAD+ <=> 5,10-Methylenetetrahydrofolate + Ammonia + CO2 + NADH + H+ (R01221, EC 1.4.1.27). Catalysed by glycine cleavage system P protein (glycine dehydrogenase): gcvP; dihydrolipoyl dehydrogenase: lpdA; glycine cleavage system T protein (aminomethyltransferase): gcvT; glycine cleavage system H protein: gcvH (K2L43_10015).

Reaction sequence 5
1. 3-Phospho-D-glycerate => 3-Phosphonooxypyruvate. 3-Phospho-D-glycerate + NAD+ <=> 3-Phosphonooxypyruvate + NADH + H+ (R01513, EC 1.1.1.95). Catalysed by D-3-phosphoglycerate dehydrogenase / 2-oxoglutarate reductase: K2L43_10070.
2. 3-Phosphonooxypyruvate => O-Phospho-L-serine. O-Phospho-L-serine + 2-Oxoglutarate <=> 3-Phosphonooxypyruvate + L-Glutamate (R04173, EC 2.6.1.52). Catalysed by phosphoserine aminotransferase: serC (K2L43_07905).
3. O-Phospho-L-serine => L-Serine. O-Phospho-L-serine + H2O <=> L-Serine + Orthophosphate (R00582, EC 3.1.3.3). Catalysed by phosphoserine phosphatase: serB (K2L43_13475).

Reaction sequence 6 (genes listed for only part of it)
1. Acetyl-CoA + Oxaloacetate <=> Citrate. Citrate + CoA <=> Acetyl-CoA + H2O + Oxaloacetate (R00351, EC 2.3.3.5). Catalysed by 2-methylcitrate synthase: prpC.
2. Citrate => cis-Aconitate. Citrate <=> cis-Aconitate + H2O (R01325, EC 4.2.1.3). Catalysed by aconitate hydratase 2 / 2-methylisocitrate dehydratase: acnB.
3. cis-Aconitate => Isocitrate. Isocitrate <=> cis-Aconitate + H2O (R01900, EC 4.2.1.3). Catalysed by aconitate hydratase 2 / 2-methylisocitrate dehydratase: acnB.
4. Isocitrate => Glyoxylate. Isocitrate <=> Succinate + Glyoxylate (R00479, EC 4.1.3.1). Catalysed by isocitrate/methylisocitrate lyase: aceA.
5. Acetyl-CoA + Glyoxylate <=> (S)-Malate. (S)-Malate + CoA <=> Acetyl-CoA + H2O + Glyoxylate (R00472, EC 2.3.3.9). Catalysed by malate synthase: K2L43_01870.
6. (S)-Malate <=> Oxaloacetate. Reaction R00342.

Reaction sequence 7 (genes listed for only part of it)
1. beta-D-Glucose 6-phosphate => D-Glucono-1,5-lactone 6-phosphate. beta-D-Glucose 6-phosphate + NADP+ <=> D-Glucono-1,5-lactone 6-phosphate + NADPH + H+ (R02736, EC 1.1.1.363, 1.1.1.49). Catalysed by glucose-6-phosphate 1-dehydrogenase: zwf (K2L43_03690). Alternatively: beta-D-Glucose 6-phosphate + NAD+ <=> D-Glucono-1,5-lactone 6-phosphate + NADH + H+ (R10907, EC 1.1.1.363). Catalysed by glucose-6-phosphate 1-dehydrogenase: zwf.
2. D-Glucono-1,5-lactone 6-phosphate => 6-Phospho-D-gluconate. Reaction R02035.
3. 6-Phospho-D-gluconate => D-Ribulose 5-phosphate. Reaction R01528 or R10221.
4. D-Ribulose 5-phosphate <=> D-Xylulose 5-phosphate. Reaction R01529 (rpe), as in step 4 of reaction sequence 2.
5. From the product of step 3: D-Ribulose 5-phosphate <=> D-Ribose 5-phosphate. Reaction R01056 (rpiA), as in step 5 of reaction sequence 2.
6. D-Ribose 5-phosphate + D-Xylulose 5-phosphate <=> Sedoheptulose 7-phosphate + D-Glyceraldehyde 3-phosphate. Reaction R01641 (tkt), as in step 3 of reaction sequence 2.
7. Sedoheptulose 7-phosphate + D-Glyceraldehyde 3-phosphate <=> D-Erythrose 4-phosphate + D-Fructose 6-phosphate. Reaction R08575 (tal), as in step 2 of reaction sequence 2.
8. D-Erythrose 4-phosphate + D-Xylulose 5-phosphate <=> D-Fructose 6-phosphate + D-Glyceraldehyde 3-phosphate. Reaction R01067 (tkt), as in step 1 of reaction sequence 2.
9. D-Fructose 6-phosphate <=> alpha-D-Glucose 6-phosphate. Reaction R13199 (pgi), as in step 2 of reaction sequence 1.
10. alpha-D-Glucose 6-phosphate <=> beta-D-Glucose 6-phosphate (R02739, EC 5.3.1.9). Catalysed by glucose-6-phosphate isomerase: pgi.

Reaction sequence 8 (genes listed for only part of it)
1. beta-D-Glucose 6-phosphate => D-Glucono-1,5-lactone 6-phosphate. Reaction R02736 (zwf), as in step 1 of reaction sequence 7.
2. D-Glucono-1,5-lactone 6-phosphate => 6-Phospho-D-gluconate. Reaction R02035.
3. 6-Phospho-D-gluconate => 2-Dehydro-3-deoxy-6-phospho-D-gluconate. 6-Phospho-D-gluconate <=> 2-Dehydro-3-deoxy-6-phospho-D-gluconate + H2O (R02036, EC 4.2.1.12). Catalysed by phosphogluconate dehydratase: edd (K2L43_09480).
4. 2-Dehydro-3-deoxy-6-phospho-D-gluconate <=> D-Glyceraldehyde 3-phosphate + Pyruvate (R05605, EC 4.1.2.14). Catalysed by 2-dehydro-3-deoxyphosphogluconate aldolase / (4S)-4-hydroxy-2-oxoglutarate aldolase: eda (K2L43_09485).

Reaction sequence 9 (genes listed for only part of it)
1. Phosphoenolpyruvate => Oxaloacetate. Orthophosphate + Oxaloacetate <=> H2O + Phosphoenolpyruvate + CO2 (R00345, EC 4.1.1.31). Catalysed by phosphoenolpyruvate carboxylase: ppc (K2L43_12375).
2. Oxaloacetate <=> (S)-Malate. Reaction R00343.
3. (S)-Malate <=> Pyruvate + CO2. (S)-Malate + NADP+ <=> Pyruvate + CO2 + NADPH + H+ (R00216, EC 1.1.1.40). Catalysed by malate dehydrogenase (oxaloacetate-decarboxylating)(NADP+): K2L43_05720.
4. Pyruvate => Phosphoenolpyruvate. Reaction R00206.

Further reactions
* Acetyl-CoA => Malonyl-CoA. ATP + Acetyl-CoA + HCO3- <=> ADP + Orthophosphate + Malonyl-CoA (R00742, EC 6.4.1.2). Catalysed by acetyl-CoA carboxylase, biotin carboxylase subunit: accC (K2L43_15870); acetyl-CoA carboxylase carboxyl transferase subunit beta: accD (K2L43_13870); acetyl-CoA carboxylase biotin carboxyl carrier protein: accB (K2L43_15875).
* (R)-Methylmalonyl-CoA <=> Succinyl-CoA (R00833, EC 5.4.99.2). Catalysed by methylmalonyl-CoA mutase: scpA (K2L43_09550).
* (S)-3-Hydroxybutanoyl-CoA <=> Acetoacetyl-CoA. (S)-3-Hydroxybutanoyl-CoA + NAD+ <=> Acetoacetyl-CoA + NADH + H+ (R01975, EC 1.1.1.35). Catalysed by 3-hydroxyacyl-CoA dehydrogenase: K2L43_03190, K2L43_16365.
* Acetoacetyl-CoA <=> Acetyl-CoA. 2 Acetyl-CoA <=> CoA + Acetoacetyl-CoA (R00238, EC 2.3.1.9). Catalysed by acetyl-CoA C-acetyltransferase: K2L43_00165.
* Succinate <=> Succinyl-CoA. ATP + Succinate + CoA <=> ADP + Orthophosphate + Succinyl-CoA (R00405, EC 6.2.1.5). Catalysed by succinyl-CoA synthetase alpha subunit: sucD (K2L43_18030); succinyl-CoA synthetase beta subunit: sucC (K2L43_18035).
* D-Erythrose 4-phosphate + Glycerone phosphate => Sedoheptulose 1,7-bisphosphate. Sedoheptulose 1,7-bisphosphate <=> Glycerone phosphate + D-Erythrose 4-phosphate (R01829, EC 4.1.2.13). Catalysed by fructose-bisphosphate aldolase, class II: fba.
* Hydrogen peroxide => Oxygen. 2 Hydrogen peroxide <=> Oxygen + 2 H2O (R00009, EC 1.11.1.6). Catalysed by catalase: K2L43_09930.
* Acetate => Acetyl-CoA. ATP + Acetate + CoA <=> AMP + Diphosphate + Acetyl-CoA (R00235, EC 6.2.1.1). Catalysed by acetyl-CoA synthetase: acs (K2L43_05470).
* 10-Formyltetrahydrofolate => 5,10-Methenyltetrahydrofolate. 5,10-Methenyltetrahydrofolate + H2O <=> 10-Formyltetrahydrofolate + H+ (R01655, EC 3.5.4.9). Catalysed by methylenetetrahydrofolate dehydrogenase (NADP+) / methenyltetrahydrofolate cyclohydrolase: folD (K2L43_09110), folD (K2L43_18815).
* 5,10-Methenyltetrahydrofolate => 5,10-Methylenetetrahydrofolate. 5,10-Methylenetetrahydrofolate + NADP+ <=> 5,10-Methenyltetrahydrofolate + NADPH (R01220, EC 1.5.1.5). Catalysed by methylenetetrahydrofolate dehydrogenase (NADP+) / methenyltetrahydrofolate cyclohydrolase: folD.
* 5,10-Methylenetetrahydrofolate => 5-Methyltetrahydrofolate. 5-Methyltetrahydrofolate + NAD+ <=> 5,10-Methylenetetrahydrofolate + NADH + H+ (R07168, EC 1.5.1.54). Catalysed by methylenetetrahydrofolate reductase (NADH): metF (K2L43_03320).
* Citrate <=> Isocitrate (R01324, EC 4.2.1.3). Catalysed by aconitate hydratase 2 / 2-methylisocitrate dehydratase: acnB.
* L-Serine => O-Acetyl-L-serine. L-Serine + Acetyl-CoA <=> O-Acetyl-L-serine + CoA (R00586, EC 2.3.1.30). Catalysed by serine O-acetyltransferase: cysE (K2L43_05380).
* Pyruvate => Acetyl-CoA. Pyruvate + CoA + NAD+ <=> Acetyl-CoA + CO2 + NADH + H+ (R00209, EC 1.2.1.104). Catalysed by pyruvate dehydrogenase E1 component: aceE (K2L43_09125), mdeB (K2L43_11505), aceE (K2L43_18830); dihydrolipoyl dehydrogenase: lpdA; pyruvate dehydrogenase E2 component (dihydrolipoyllysine-residue acetyltransferase): aceF (K2L43_09130), aceF (K2L43_09165), aceF (K2L43_18835).
* 2-Oxoglutarate => Succinyl-CoA. 2-Oxoglutarate + CoA + NAD+ <=> Succinyl-CoA + CO2 + NADH + H+ (R08549, EC 1.2.1.105). Catalysed by dihydrolipoyl dehydrogenase: lpdA; 2-oxoglutarate dehydrogenase E2 component (dihydrolipoamide succinyltransferase): odhB (K2L43_10445).
* alpha-D-Glucose 6-phosphate <=> beta-D-Fructose 6-phosphate (R02740, EC 5.3.1.9). Catalysed by glucose-6-phosphate isomerase: pgi.
* L-Serine => Ammonia + Pyruvate. L-Serine <=> Pyruvate + Ammonia (R00220, EC 4.3.1.19). Catalysed by threonine dehydratase: K2L43_00515.
* Formate => CO2. Formate + NAD+ <=> H+ + CO2 + NADH (R00519, EC 1.17.1.9). Catalysed by formate dehydrogenase iron-sulfur subunit: fdh3B (K2L43_14890).
* D-Gluconic acid => 6-Phospho-D-gluconate. ATP + D-Gluconic acid <=> ADP + 6-Phospho-D-gluconate (R01737, EC 2.7.1.12). Catalysed by gluconokinase: K2L43_09460.
* Formaldehyde => Formate. S-Formylglutathione + H2O <=> Formate + Glutathione (R00527, EC 3.1.2.12). Catalysed by S-formylglutathione hydrolase: fghA (K2L43_11945).
* Links beta-D-Glucose and D-Glucono-1,5-lactone. beta-D-Glucose + NAD+ <=> D-Glucono-1,5-lactone + NADH + H+ (R01520, EC 1.1.1.47). Catalysed by glucose 1-dehydrogenase: K2L43_09495.
* Links beta-D-Glucose and D-Glucono-1,5-lactone. beta-D-Glucose + NADP+ <=> D-Glucono-1,5-lactone + NADPH + H+ (R01521, EC 1.1.1.47). Catalysed by glucose 1-dehydrogenase: K2L43_09495.

Name of this pathway: Carbon metabolism - Diaphorobacter sp. MNS-0
KEGG pathway dim01200
Class: Pathway map

Carbon metabolism is the most basic aspect of life. This map presents an overall view of central carbon metabolism, where the number of carbons is shown for each compound denoted by a circle, excluding a cofactor (CoA, CoM, THF, or THMPT) that is replaced by an asterisk. The map contains carbon utilization pathways of glycolysis (map00010), pentose phosphate pathway (map00030), and citrate cycle (map00020), and six known carbon fixation pathways (map00710 and map00720) as well as some pathways of methane metabolism (map00680). The six carbon fixation pathways are: (1) reductive pentose phosphate cycle (Calvin cycle) in plants and cyanobacteria that perform oxygenic photosynthesis, (2) reductive citrate cycle in photosynthetic green sulfur bacteria and some chemolithoautotrophs, (3) 3-hydroxypropionate bi-cycle in photosynthetic green nonsulfur bacteria, two variants of 4-hydroxybutyrate pathways in Crenarchaeota called (4) hydroxypropionate-hydroxybutyrate cycle and (5) dicarboxylate-hydroxybutyrate cycle, and (6) reductive acetyl-CoA pathway in methanogenic bacteria.

Modules complete in this genome
* Serine biosynthesis, glycerate-3P => serine (M00020)
* Cysteine biosynthesis, serine => cysteine (M00021)
* Citrate cycle, first carbon oxidation, oxaloacetate => 2-oxoglutarate (M00010)
* Citrate cycle, second carbon oxidation, 2-oxoglutarate => oxaloacetate (M00011)
* Glyoxylate cycle (M00012)
* Glycolysis, core module involving three-carbon compounds (M00002)
* Glycolysis (Embden-Meyerhof pathway), glucose => pyruvate (M00001)
* Pentose phosphate pathway, non-oxidative phase, fructose-6P => ribose-5P (M00007)
* Glycine cleavage system (M00621)
* Pyruvate oxidation, pyruvate => acetyl-CoA (M00307)
* Methylcitrate cycle (M00982)
